AGORA 1.03 Bacillus clausii KSM-K16, a genome-scale metabolic model of Bacillus clausii KSM-K16: subsystems with one or two reactions

- 1-Hydroxy-2-naphthoate + 2 H+ + NADH + O2 <-> 1,2-Naphthalenediol + CO2 + H2O + NAD+ in the cytosol. Salicylate hydroxylase (EC 1.14.13.1), encoded by g.2880.peg.527.
- H+ + NADH + O2 + Salicylic acid, o-Hydroxybenzoic acid <-> Catechol + CO2 + H2O + NAD+ in the cytosol. salicylate,NADH:oxygen oxidoreductase (1-hydroxylating, decarboxylating), encoded by g.2880.peg.527.
Subsystem: Polycyclic aromatic hydrocarbon degradation

- 4-nitrophenyl phosphate(2-) + H2O -> H+ + phosphate + 4-Hydroxynitrobenzene, p-Nitrophenol in the cytosol. 4-Nitrophenyl phosphate phosphohydrolase, encoded by g.2880.peg.4342 or g.2880.peg.3533.
Subsystem: Aminobenzoate degradation

- D-arabino-6-Phospho-hex-3-ulose <-> D-Fructose 6-phosphate in the cytosol. 6-phospho-3-hexuloisomerase, encoded by g.2880.peg.2096 or g.2880.peg.3827.
- S-(hydroxymethyl)glutathione(1-) + NADP+ <-> S-formylglutathionate(1-) + H+ + NADPH in the cytosol. S-(hydroxymethyl)glutathione:NADP+ oxidoreductase, encoded by g.2880.peg.2673.
Subsystem: Methane metabolism

- D-Galactarate -> 5-Dehydro-4-deoxy-D-glucarate + H2O in the cytosol. galactarate dehydratase (EC 4.2.1.42), encoded by g.2880.peg.3994.
- 5-Dehydro-4-deoxy-D-glucarate + H+ <-> 2,5-Dioxopentanoate + CO2 + H2O in the cytosol. 5-Dehydro-4-deoxy-D-glucarate hydro-lyase (decarboxylating), encoded by g.2880.peg.3468.
Subsystem: Ascorbate and aldarate metabolism

- NG,NG-Dimethyl-L-arginine + H2O <-> L-citrulline + Dimethylamine in the cytosol. NG,NG-Dimethyl-L-arginine dimethylamidohydrolase, encoded by g.2880.peg.1656 or g.2880.peg.3233.
- H2O + Peptide-L-methionine + Oxidized thioredoxin <-> Peptide-L-methionine (R)-S-oxide + Reduced thioredoxin in the cytosol. Peptide-methionine thioredoxin-disulfide S-oxidoreductase, encoded by g.2880.peg.192.
Subsystem: Others

- dTTP + D-Glucose 1-phosphate + H+ -> dTDP-glucose(2-) + Diphosphate in the cytosol. Glucose-1-Phosphate Thymidylyltransferase (EC 2.7.7.24), encoded by g.2880.peg.3981.
- dTDP-glucose(2-) -> dTDP-4-dehydro-6-deoxy-alpha-D-glucose(2-) + H2O in the cytosol. DTDPglucose 4, 6-Dehydratase (EC 4.2.1.46), encoded by g.2880.peg.3994.
Subsystem: Nucleotide sugar metabolism

- L-Glutamyl-tRNA(Glu) + H+ + NADPH -> L-Glutamate 1-semialdehyde + NADP+ + tRNA (Glu) in the cytosol. glutamyl-tRNA reductase (EC 1.2.1.70), encoded by g.2880.peg.2276.
- ATP + L-glutamate(1-) + tRNA (Glu) -> AMP + L-Glutamyl-tRNA(Glu) + Diphosphate in the cytosol. Glutamyl-tRNA synthetase (EC 6.1.1, 6.1.1.17, 6.1.1.24), encoded by g.2880.peg.839.
Subsystem: tRNA Charging

- GTP + H2O -> 7,8-dihydroneopterin 3-triphosphate(4-) + Formate + H+ in the cytosol. GTP Cyclohydrolase I (EC 3.5.4.16), encoded by 66692.3.peg.1927.
- 4a-hydroxytetrahydrobiopterin -> 6,7-dihydrobiopterin + H2O in the cytosol. Tetrahydrobiopterin-4A-Carbinolamine Dehydratase, encoded by g.2880.peg.3350.
Subsystem: Tetrahydrobiopterin metabolism

- L-cysteate(1-) + H+ -> CO2 + Taurine in the cytosol. 3-Sulfoalanine Carboxy-Lyase (EC 4.1.1.15, 4.1.1.29), encoded by g.2880.peg.1473.
Subsystem: Taurine and hypotaurine metabolism

- ATP + (R)-mevalonate -> (R)-5-phosphonatomevalonate(3-) + ADP + H+ in the cytosol. Mevalonate Kinase (ATP) Cytosol, encoded by g.2880.peg.2368 or g.2880.peg.2855.
Subsystem: Squalene and cholesterol synthesis

- GT1b + H2O -> N-acetylneuraminate + GD1b in the cytosol. Sialidase, Cytosol (Neu2), encoded by g.2880.peg.29 or g.2880.peg.2037.
Subsystem: O-Glycan degradation

- NAD+ + All-trans-Retinol <-> H+ + NADH + All-trans-Retinal in the cytosol. Retinol Dehydrogenase (All-Trans) (EC 1.1.1.1, 1.1.1.105), encoded by g.2880.peg.3967 or g.2880.peg.2081 or g.2880.peg.3330 or g.2880.peg.1205 or g.2880.peg.2810.
Subsystem: Vitamin A metabolism

- choloyl-CoA(4-) + H2O -> Cholate + CoA + H+ in the cytosol. Palmitoyl Coenzyme A Hydrolase, encoded by g.2880.peg.1007.
- NAD+ + 5beta-cholestane-3alpha,7alpha,26-triol <-> H+ + NADH + 3alpha,7alpha-dihydroxy-5beta-cholestan-26-al in the cytosol. Alcohol Dehydrogenase Bile Acid Biosynthesis, encoded by g.2880.peg.2810 or g.2880.peg.1205 or g.2880.peg.3330 or g.2880.peg.2081 or g.2880.peg.3967.
Subsystem: Bile acid synthesis

- ATP + Lipoate <-> lipoyl-AMP(1-) + Diphosphate in the cytosol. RE1944 (EC 2.7.7.63, 6.3.1.20), encoded by g.2880.peg.822.
Subsystem: Lipoate metabolism

- H2O + Sedoheptulose 1,7-bisphosphate -> phosphate + Sedoheptulose 7-phosphate in the cytosol. Sedoheptulose 1,7-bisphosphate 1-phosphohydrolase, encoded by g.2880.peg.2777.
Subsystem: Carbon fixation in photosynthetic organisms

- Isochorismate -> pyruvate + Salicylic acid, o-Hydroxybenzoic acid in the cytosol. Isochorismate pyruvate-lyase (salicylate-forming), encoded by g.2880.peg.1420.
Subsystem: Biosynthesis of siderophore group nonribosomal peptides

- Selenohomocysteine + L-serine -> H2O + Selenocystathionine in the cytosol. Selanocystathionine Beta-Synthase (EC 4.2.1.22), encoded by g.2880.peg.1483.
Subsystem: Selenoamino acid metabolism

- N-[(R)-pantothenoyl]-L-cysteinate + ATP <-> N-((R)-4-Phosphopantothenoyl)-L-cysteine + ADP + H+ in the cytosol. ATP:Pantothenate 4-Phosphotransferase (EC 2.7.1.33), encoded by g.2880.peg.1218.
Subsystem: CoA catabolism